One subsystem of AGORA2 Escherichia coli 2845350, a genome-scale metabolic model of Escherichia coli 2845350, version 2.01: 205 reactions and 70 genes (part 1 of 2).

- 1-Alkenyl-2-acylglycerol + CDPcholine <=> Choline plasmalogen + CMP + H+ in the cytosol. CDPcholine:1-alkenyl-2-acylglycerol cholinephosphotransferase, encoded by WP_001326708.1.
- 1-alkyl-sn-glycerol 3-phosphate(1-) + Acetyl-CoA + H+ <=> 2-Acetyl-1-alkyl-sn-glycero-3-phosphate + CoA in the cytosol. Acetyl-CoA:1-alkyl-sn-glycero-3-phosphate 2-O-acetyltransferase, encoded by WP_000989419.1 or EC2845350_RS10780.
- 14-methyl-hexa-decanoyl-ACP + CoA <=> acyl carrier protein + fa12coa,Anteiso-C17:0 CoA Anteisoheptadecanoyl-CoA in the cytosol. 14-methyl-hexa-decanoyl-ACP[acyl-carrier-protein] transferase (EC 2.3.1.180), encoded by EC2845350_RS07205.
- 2-methylbutanoyl-CoA(4-) + acyl carrier protein <=> 2-methylbutanoyl-ACP,2-methylbutyryl-ACP + CoA in the cytosol. 2-methylbutanoyl-CoA[acyl-carrier-protein] transferase (EC 2.3.1.180), encoded by EC2845350_RS07205.
- 12-methyl-tetra-decanoyl-ACP + CoA <=> acyl carrier protein + fa4coa,Anteiso-C15:0 CoA Anteisopentadecanoyl-CoA in the cytosol. 12-methyl-tetra-decanoyl-ACP[acyl-carrier-protein] transferase (EC 2.3.1.180), encoded by EC2845350_RS07205.
- acyl carrier protein + isobutyryl-CoA(4-) <=> 2-methylpropionyl-ACP,isobutyryl-ACP + CoA in the cytosol. 2-methylpropionyl-CoA[acyl-carrier-protein] transferase (EC 2.3.1.180), encoded by EC2845350_RS07205.
- 14-methyl-pentadecanoyl-ACP + CoA <=> acyl carrier protein + fa6coa,Iso-C16:0 CoA Isohexadecanoyl-CoA in the cytosol. 14-methyl-pentadecanoyl-ACP[acyl-carrier-protein] transferase (EC 2.3.1.180), encoded by EC2845350_RS07205.
- 15-methyl-hexa-decanoyl-ACP + CoA <=> acyl carrier protein + fa11coa, Iso-C17:0 CoA Isoheptadecanoyl-CoA in the cytosol. 15-methyl-hexa-decanoyl-ACP[acyl-carrier-protein] transferase (EC 2.3.1.180), encoded by EC2845350_RS07205.
- 13-methyl-tetra-decanoyl-ACP + CoA <=> acyl carrier protein + fa3coa,Iso-C15:0 CoA Isopentadecanoyl-CoA in the cytosol. 13-methyl-tetra-decanoyl-ACP[acyl-carrier-protein] transferase (EC 2.3.1.180), encoded by EC2845350_RS07205.
- 12-methyl-tridecanoyl-ACP + CoA <=> acyl carrier protein + fa1coa,Iso-C14:0 CoA Isotetradecanoyl-CoA in the cytosol. 12-methyl-tridecanoyl-ACP[acyl-carrier-protein] transferase (EC 2.3.1.180), encoded by EC2845350_RS07205.
- acyl carrier protein + Isovaleryl-CoA <=> 3-methylbutanoyl-ACP,isovaleryl-ACP + CoA in the cytosol. 3-methylbutanoyl-CoA[acyl-carrier-protein] transferase (EC 2.3.1.180), encoded by EC2845350_RS07205.
- CoA + Palmitoyl-ACP (n-C16:0ACP) <=> acyl carrier protein + Palmitoyl-CoA (n-C16:0CoA) in the cytosol. hexadecanoyl-ACP[acyl-carrier-protein] transferase (EC 2.3.1.180), encoded by EC2845350_RS07205.
- CoA + Octadecanoyl-ACP (n-C18:0ACP) <=> acyl carrier protein + Stearoyl-CoA (n-C18:0CoA) in the cytosol. stearyl-ACP[acyl-carrier-protein] transferase (EC 2.3.1.180), encoded by EC2845350_RS07205.
- CoA + Myristoyl-ACP (n-C14:0ACP) <=> acyl carrier protein + Tetradecanoyl-CoA (n-C14:0CoA) in the cytosol. tetradecanoyl-ACP[acyl-carrier-protein] transferase (EC 2.3.1.180), encoded by EC2845350_RS07205.
- 1-tetradecanoyl-sn-glycerol 3-phosphate + Tetradecanoyl-CoA (n-C14:0CoA) => CoA + 1,2-ditetradecanoyl-sn-glycerol 3-phosphate in the cytosol. myristoyl-1-acylglycerol-3-phosphate O-acyltransferase (EC 2.3.1.51), encoded by WP_000965722.1 or EC2845350_RS18160.
- CTP + H+ + 1,2-ditetradecanoyl-sn-glycerol 3-phosphate => CDP-1,2-ditetradecanoylglycerol + Diphosphate in the cytosol. CDP-diacylglycerol synthetase (n-C14:0) (EC 2.7.7.41), encoded by EC2845350_RS08895 or WP_001719696.1 or EC2845350_RS01545.
- CDP-1,2-ditetradecanoylglycerol + H2O => CMP + 2 H+ + 1,2-ditetradecanoyl-sn-glycerol 3-phosphate in the cytosol. CDP-Diacylglycerol pyrophostatase (n-C14:0) (EC 3.6.1.26), encoded by WP_000708998.1 or EC2845350_RS22740.
- CDP-1,2-ditetradecanoylglycerol + Glycerol 3-phosphate => CMP + H+ + Phosphatidylglycerophosphate (ditetradecanoyl, n-C14:0) in the cytosol. Phosphatidylglycerol synthase (n-C14:0) (EC 2.7.8.5), encoded by EC2845350_RS08890 or WP_001160187.1 or EC2845350_RS11895.
- H2O + Phosphatidylglycerophosphate (ditetradecanoyl, n-C14:0) => Phosphatidylglycerol (ditetradecanoyl, n-C14:0) + phosphate in the cytosol. phosphatidylglycerol phosphate phosphatase (n-C14:0) (EC 3.1.3.27), encoded by (EC2845350_RS02895 or WP_000154044.1) or (EC2845350_RS08355 or WP_001256538.1).
- 2 Phosphatidylglycerol (ditetradecanoyl, n-C14:0) <=> cardiolipin (tetratetradecanoyl, n-C14:0) + Glycerol in the cytosol. myristoyl-cardiolipin synthase (EC 2.7.8.-), encoded by EC2845350_RS07945 or EC2845350_RS05540.
- 2 Phosphatidylglycerol (dihexadecanoyl, n-C16:0) <=> cardiolipin (tetrahexadecanoyl, n-C16:0) + Glycerol in the cytosol. palmitoyl-cardiolipin synthase (EC 2.7.8.-), encoded by EC2845350_RS07945 or EC2845350_RS05540.
- 2 Phosphatidylglycerol (dioctadecanoyl, n-C18:0) <=> cardiolipin (tetraoctadecanoyl, n-C18:0) + Glycerol in the cytosol. stearoyl-cardiolipin synthase (EC 2.7.8.-), encoded by EC2845350_RS05540 or EC2845350_RS07945.
- 2 Phosphatidylglycerol (12-methyl-tetradecanoyl, anteiso-C15) <=> cardiolipin (12-methyl-tetradecanoyl, anteiso-C15) + Glycerol in the cytosol. anteisopentadecanoyl-cardiolipin synthase (EC 2.7.8.-), encoded by EC2845350_RS05540 or EC2845350_RS07945.
- 2 Phosphatidylglycerol (14-methyl-hexadecanoyl, anteiso-C17) <=> cardiolipin (14-methyl-hexadecanoyl, anteiso-C17) + Glycerol in the cytosol. anteisoheptadecanoyl-cardiolipin synthase (EC 2.7.8.-), encoded by EC2845350_RS05540 or EC2845350_RS07945.
- 2 Phosphatidylglycerol (12-methyltridecanoyl, iso-C14) <=> cardiolipin (12-methyl-tridecanoyl, iso-C14) + Glycerol in the cytosol. isotetradecanoyl-cardiolipin synthase (EC 2.7.8.-), encoded by EC2845350_RS05540 or EC2845350_RS07945.
- 2 Phosphatidylglycerol (13-methyltetradecanoyl, iso-C15) <=> cardiolipin (13-methyl-tetradecanoyl, iso-C15) + Glycerol in the cytosol. isopentadecanoyl-cardiolipin synthase (EC 2.7.8.-), encoded by EC2845350_RS05540 or EC2845350_RS07945.
- 2 Phosphatidylglycerol (14-methylpentadecanoyl, iso-C16) <=> cardiolipin (14-methyl-pentadecanoyl, iso-C16) + Glycerol in the cytosol. isohexadecanoyl-cardiolipin synthase (EC 2.7.8.-), encoded by EC2845350_RS05540 or EC2845350_RS07945.
- 2 Phosphatidylglycerol (15-methyl-hexadecanoyl, iso-C17) <=> cardiolipin (15-methyl-hexadecanoyl, iso-C17) + Glycerol in the cytosol. isoheptadecanoyl-cardiolipin synthase (EC 2.7.8.-), encoded by EC2845350_RS05540 or EC2845350_RS07945.
- Glycerol + NAD+ => glycerone + H+ + NADH in the cytosol. Glycerol dehydrogenase (EC 1.1.1.6), encoded by (WP_001720833.1 or EC2845350_RS03755 or EC2845350_RS22885) or (EC2845350_RS22885 or WP_001720833.1 or EC2845350_RS03755).
- ATP + Glycerol => ADP + Glycerol 3-phosphate + H+ in the cytosol. Glycerol Kinase (EC 2.7.1.30), encoded by EC2845350_RS22780 or WP_001398097.1.
- Dodecanoyl-ACP (n-C12:0ACP) + Glycerol 3-phosphate => 1-acyl-sn-glycerol 3-phosphate(2-) + acyl carrier protein in the cytosol. glycerol-3-phosphate acyltransferase (C12:0) (EC 2.3.1.15), encoded by (EC2845350_RS23335 or WP_001272796.1) or (EC2845350_RS18375 and EC2845350_RS07195).
- 1-acyl-sn-glycerol 3-phosphate(2-) + Dodecanoyl-ACP (n-C12:0ACP) => acyl carrier protein + 1,2-didodecanoyl-sn-glycerol 3-phosphate in the cytosol. 1-tetradecanoyl-sn-glycerol 3-phosphate O-acyltransferase (n-C12:0) (EC 2.3.1.51), encoded by WP_000965722.1 or EC2845350_RS18160.
- CTP + H+ + 1,2-didodecanoyl-sn-glycerol 3-phosphate => CDP-1,2-didodecanoylglycerol + Diphosphate in the cytosol. CDP-diacylglycerol synthetase (n-C12:0) (EC 2.7.7.41), encoded by EC2845350_RS08895 or WP_001719696.1 or EC2845350_RS01545.
- CDP-1,2-didodecanoylglycerol + H2O => CMP + 2 H+ + 1,2-didodecanoyl-sn-glycerol 3-phosphate in the cytosol. CDP-Diacylglycerol pyrophostatase (n-C12:0) (EC 3.6.1.26), encoded by WP_000708998.1 or EC2845350_RS22740.
- CDP-1,2-didodecanoylglycerol + Glycerol 3-phosphate => CMP + H+ + Phosphatidylglycerophosphate (didodecanoyl, n-C12:0) in the cytosol. Phosphatidylglycerol synthase (n-C12:0) (EC 2.7.8.5), encoded by EC2845350_RS11895 or EC2845350_RS08890 or WP_001160187.1.
- H2O + Phosphatidylglycerophosphate (didodecanoyl, n-C12:0) => Phosphatidylglycerol (didodecanoyl, n-C12:0) + phosphate in the cytosol. phosphatidylglycerol phosphate phosphatase (n-C14:0) (EC 3.1.3.27), encoded by (EC2845350_RS02895 or WP_000154044.1) or (EC2845350_RS08355 or WP_001256538.1).
- CDP-1,2-didodecanoylglycerol + L-serine => CMP + H+ + phosphatidylserine (didodecanoyl, n-C12:0) in the cytosol. Phosphatidylserine syntase (n-C12:0) (EC 2.7.8.8), encoded by EC2845350_RS15345.
- H+ + phosphatidylserine (didodecanoyl, n-C12:0) => CO2 + phosphatidylethanolamine (didodecanoyl, n-C12:0) in the cytosol. Phosphatidylserine decarboxylase (n-C12:0) (EC 4.1.1.65), encoded by EC2845350_RS23980.
- 1-acyl-sn-glycerol 3-phosphate(2-) + H2O => laurate + Glycerol 3-phosphate + H+ in the cytosol. Lysophospholipase L1 (2-acylglycerophosphotidate, n-C12:0) (EC 3.1.1.5), encoded by WP_000487640.1 or EC2845350_RS22255.
- Glycerol 3-phosphate + Myristoyl-ACP (n-C14:0ACP) => 1-tetradecanoyl-sn-glycerol 3-phosphate + acyl carrier protein in the cytosol. glycerol-3-phosphate acyltransferase (C14:0) (EC 2.3.1.15), encoded by (WP_001272796.1 or EC2845350_RS23335) or (EC2845350_RS18375 and EC2845350_RS07195).
- 1-tetradecanoyl-sn-glycerol 3-phosphate + Myristoyl-ACP (n-C14:0ACP) => acyl carrier protein + 1,2-ditetradecanoyl-sn-glycerol 3-phosphate in the cytosol. 1-tetradecanoyl-sn-glycerol 3-phosphate O-acyltransferase (n-C14:0) (EC 2.3.1.51), encoded by WP_000965722.1 or EC2845350_RS18160.
- 1-tetradecanoyl-sn-glycerol 3-phosphate + H2O => Glycerol 3-phosphate + H+ + tetradecanoate (n-C14:0) in the cytosol. Lysophospholipase L1 (2-acylglycerophosphotidate, n-C14:0) (EC 3.1.1.5), encoded by WP_000487640.1 or EC2845350_RS22255.
- Glycerol 3-phosphate + cis-tetradec-7-enoyl-[acyl-carrier protein] (n-C14:1) => 1-tetradec-7-enoyl-sn-glycerol 3-phosphate + acyl carrier protein in the cytosol. glycerol-3-phosphate acyltransferase (C14:1) (EC 2.3.1.15), encoded by (EC2845350_RS23335 or WP_001272796.1) or (EC2845350_RS07195 and EC2845350_RS18375).
- 1-tetradec-7-enoyl-sn-glycerol 3-phosphate + cis-tetradec-7-enoyl-[acyl-carrier protein] (n-C14:1) => acyl carrier protein + 1,2-ditetradec-7-enoyl-sn-glycerol 3-phosphate in the cytosol. 1-tetradec-7-enoyl-sn-glycerol 3-phosphate O-acyltransferase (n-C14:1) (EC 2.3.1.51), encoded by WP_000965722.1 or EC2845350_RS18160.
- CTP + H+ + 1,2-ditetradec-7-enoyl-sn-glycerol 3-phosphate => CDP-1,2-ditetradec-7-enoylglycerol + Diphosphate in the cytosol. CDP-diacylglycerol synthetase (n-C14:1) (EC 2.7.7.41), encoded by EC2845350_RS01545 or WP_001719696.1 or EC2845350_RS08895.
- CDP-1,2-ditetradec-7-enoylglycerol + H2O => CMP + 2 H+ + 1,2-ditetradec-7-enoyl-sn-glycerol 3-phosphate in the cytosol. CDP-Diacylglycerol pyrophostatase (n-C14:1) (EC 3.6.1.26), encoded by EC2845350_RS22740 or WP_000708998.1.
- CDP-1,2-ditetradec-7-enoylglycerol + Glycerol 3-phosphate => CMP + H+ + Phosphatidylglycerophosphate (ditetradec-7-enoyl, n-C14:1) in the cytosol. Phosphatidylglycerol synthase (n-C14:1) (EC 2.7.8.5), encoded by EC2845350_RS11895 or WP_001160187.1 or EC2845350_RS08890.
- H2O + Phosphatidylglycerophosphate (ditetradec-7-enoyl, n-C14:1) => Phosphatidylglycerol (ditetradec-7-enoyl, n-C14:1) + phosphate in the cytosol. phosphatidylglycerol phosphate phosphatase (n-C14:1) (EC 3.1.3.27), encoded by (WP_000154044.1 or EC2845350_RS02895) or (EC2845350_RS08355 or WP_001256538.1).
- CDP-1,2-ditetradec-7-enoylglycerol + L-serine => CMP + H+ + phosphatidylserine (ditetradec-7-enoyl, n-C14:1) in the cytosol. Phosphatidylserine syntase (n-C14:1) (EC 2.7.8.8), encoded by EC2845350_RS15345.
- H+ + phosphatidylserine (ditetradec-7-enoyl, n-C14:1) => CO2 + phosphatidylethanolamine (ditetradec-7-enoyl, n-C14:1) in the cytosol. Phosphatidylserine decarboxylase (n-C14:1) (EC 4.1.1.65), encoded by EC2845350_RS23980.
- 1-tetradec-7-enoyl-sn-glycerol 3-phosphate + H2O => Glycerol 3-phosphate + H+ + tetradecenoate (n-C14:1) in the cytosol. Lysophospholipase L1 (2-acylglycerophosphotidate, n-C14:1) (EC 3.1.1.5), encoded by WP_000487640.1 or EC2845350_RS22255.
- Glycerol 3-phosphate + Palmitoyl-ACP (n-C16:0ACP) => 1-hexadecanoyl-sn-glycerol 3-phosphate + acyl carrier protein in the cytosol. glycerol-3-phosphate acyltransferase (C16:0) (EC 2.3.1.15), encoded by (EC2845350_RS23335 or WP_001272796.1) or (EC2845350_RS07195 and EC2845350_RS18375).
- 1-hexadecanoyl-sn-glycerol 3-phosphate + Palmitoyl-CoA (n-C16:0CoA) => CoA + 1,2-dihexadecanoyl-sn-glycerol 3-phosphate in the cytosol. palmitoyl-1-acylglycerol-3-phosphate O-acyltransferase (EC 2.3.1.51), encoded by EC2845350_RS18160 or WP_000965722.1.
- CTP + H+ + 1,2-dihexadecanoyl-sn-glycerol 3-phosphate => CDP-1,2-dihexadecanoylglycerol + Diphosphate in the cytosol. CDP-diacylglycerol synthetase (n-C16:0) (EC 2.7.7.41), encoded by EC2845350_RS08895 or WP_001719696.1 or EC2845350_RS01545.
- CDP-1,2-dihexadecanoylglycerol + H2O => CMP + 2 H+ + 1,2-dihexadecanoyl-sn-glycerol 3-phosphate in the cytosol. CDP-Diacylglycerol pyrophostatase (n-C16:0) (EC 3.6.1.26), encoded by EC2845350_RS22740 or WP_000708998.1.
- CDP-1,2-dihexadecanoylglycerol + Glycerol 3-phosphate => CMP + H+ + Phosphatidylglycerophosphate (dihexadecanoyl, n-C16:0) in the cytosol. Phosphatidylglycerol synthase (n-C16:0) (EC 2.7.8.5), encoded by EC2845350_RS08890 or WP_001160187.1 or EC2845350_RS11895.
- H2O + Phosphatidylglycerophosphate (dihexadecanoyl, n-C16:0) => Phosphatidylglycerol (dihexadecanoyl, n-C16:0) + phosphate in the cytosol. phosphatidylglycerol phosphate phosphatase (n-C16:0) (EC 3.1.3.27), encoded by (WP_000154044.1 or EC2845350_RS02895) or (EC2845350_RS08355 or WP_001256538.1).
- CDP-1,2-dihexadecanoylglycerol + L-serine => CMP + H+ + phosphatidylserine (dihexadecanoyl, n-C16:0) in the cytosol. Phosphatidylserine syntase (n-C16:0) (EC 2.7.8.8), encoded by EC2845350_RS15345.
- H+ + phosphatidylserine (dihexadecanoyl, n-C16:0) => CO2 + phosphatidylethanolamine (dihexadecanoyl, n-C16:0) in the cytosol. Phosphatidylserine decarboxylase (n-C16:0) (EC 4.1.1.65), encoded by EC2845350_RS23980.
- 1-hexadecanoyl-sn-glycerol 3-phosphate + Palmitoyl-ACP (n-C16:0ACP) => acyl carrier protein + 1,2-dihexadecanoyl-sn-glycerol 3-phosphate in the cytosol. 1-hexadecanoyl-sn-glycerol 3-phosphate O-acyltransferase (n-C16:0) (EC 2.3.1.51), encoded by WP_000965722.1 or EC2845350_RS18160.
- 1-hexadecanoyl-sn-glycerol 3-phosphate + H2O => Glycerol 3-phosphate + H+ + Hexadecanoate (n-C16:0) in the cytosol. Lysophospholipase L1 (2-acylglycerophosphotidate, n-C16:0) (EC 3.1.1.5), encoded by EC2845350_RS22255 or WP_000487640.1.
- Glycerol 3-phosphate + cis-hexadec-9-enoyl-[acyl-carrier protein] (n-C16:1) => 1-hexadec-9-enoyl-sn-glycerol 3-phosphate + acyl carrier protein in the cytosol. glycerol-3-phosphate acyltransferase (C16:1) (EC 2.3.1.15), encoded by (EC2845350_RS23335 or WP_001272796.1) or (EC2845350_RS18375 and EC2845350_RS07195).
- 1-hexadec-9-enoyl-sn-glycerol 3-phosphate + cis-hexadec-9-enoyl-[acyl-carrier protein] (n-C16:1) => acyl carrier protein + 1,2-dihexadec-9-enoyl-sn-glycerol 3-phosphate in the cytosol. 1-hexadec-7-enoyl-sn-glycerol 3-phosphate O-acyltransferase (n-C16:1) (EC 2.3.1.51), encoded by WP_000965722.1 or EC2845350_RS18160.
- CTP + H+ + 1,2-dihexadec-9-enoyl-sn-glycerol 3-phosphate => CDP-1,2-dihexadec-9-enoylglycerol + Diphosphate in the cytosol. CDP-diacylglycerol synthetase (n-C16:1) (EC 2.7.7.41), encoded by WP_001719696.1 or EC2845350_RS08895 or EC2845350_RS01545.
- CDP-1,2-dihexadec-9-enoylglycerol + H2O => CMP + 2 H+ + 1,2-dihexadec-9-enoyl-sn-glycerol 3-phosphate in the cytosol. CDP-Diacylglycerol pyrophostatase (n-C16:1) (EC 3.6.1.26), encoded by EC2845350_RS22740 or WP_000708998.1.
- CDP-1,2-dihexadec-9-enoylglycerol + Glycerol 3-phosphate => CMP + H+ + Phosphatidylglycerophosphate (dihexadec-9-enoyl, n-C16:1) in the cytosol. Phosphatidylglycerol synthase (n-C16:1) (EC 2.7.8.5), encoded by EC2845350_RS08890 or WP_001160187.1 or EC2845350_RS11895.
- H2O + Phosphatidylglycerophosphate (dihexadec-9-enoyl, n-C16:1) => Phosphatidylglycerol (dihexadec-9-enoyl, n-C16:1) + phosphate in the cytosol. phosphatidylglycerol phosphate phosphatase (n-C16:1) (EC 3.1.3.27), encoded by (WP_000154044.1 or EC2845350_RS02895) or (WP_001256538.1 or EC2845350_RS08355).
- CDP-1,2-dihexadec-9-enoylglycerol + L-serine => CMP + H+ + phosphatidylserine (dihexadec-9-enoyl, n-C16:1) in the cytosol. Phosphatidylserine syntase (n-C16:1) (EC 2.7.8.8), encoded by EC2845350_RS15345.
- H+ + phosphatidylserine (dihexadec-9-enoyl, n-C16:1) => CO2 + phosphatidylethanolamine (dihexadec-9enoyl, n-C16:1) in the cytosol. Phosphatidylserine decarboxylase (n-C16:1) (EC 4.1.1.65), encoded by EC2845350_RS23980.
- 1-hexadec-9-enoyl-sn-glycerol 3-phosphate + H2O => Glycerol 3-phosphate + H+ + Hexadecenoate (n-C16:1) in the cytosol. Lysophospholipase L1 (2-acylglycerophosphotidate, n-C16:1) (EC 3.1.1.5), encoded by EC2845350_RS22255 or WP_000487640.1.
- Glycerol 3-phosphate + Octadecanoyl-ACP (n-C18:0ACP) => 1-octadecanoyl-sn-glycerol 3-phosphate + acyl carrier protein in the cytosol. glycerol-3-phosphate acyltransferase (C18:0) (EC 2.3.1.15), encoded by (EC2845350_RS23335 or WP_001272796.1) or (EC2845350_RS07195 and EC2845350_RS18375).
- 1-octadecanoyl-sn-glycerol 3-phosphate + Stearoyl-CoA (n-C18:0CoA) => CoA + 1,2-dioctadecanoyl-sn-glycerol 3-phosphate in the cytosol. stearoyl-1-acylglycerol-3-phosphate O-acyltransferase (EC 2.3.1.51), encoded by WP_000965722.1 or EC2845350_RS18160.
- CTP + H+ + 1,2-dioctadecanoyl-sn-glycerol 3-phosphate => CDP-1,2-dioctadecanoylglycerol + Diphosphate in the cytosol. CDP-diacylglycerol synthetase (n-C18:0) (EC 2.7.7.41), encoded by EC2845350_RS01545 or EC2845350_RS08895 or WP_001719696.1.
- CDP-1,2-dioctadecanoylglycerol + H2O => CMP + 2 H+ + 1,2-dioctadecanoyl-sn-glycerol 3-phosphate in the cytosol. CDP-Diacylglycerol pyrophostatase (n-C18:0) (EC 3.6.1.26), encoded by EC2845350_RS22740 or WP_000708998.1.
- CDP-1,2-dioctadecanoylglycerol + Glycerol 3-phosphate => CMP + H+ + Phosphatidylglycerophosphate (dioctadecanoyl, n-C18:0) in the cytosol. Phosphatidylglycerol synthase (n-C18:0) (EC 2.7.8.5), encoded by EC2845350_RS11895 or EC2845350_RS08890 or WP_001160187.1.
- H2O + Phosphatidylglycerophosphate (dioctadecanoyl, n-C18:0) => Phosphatidylglycerol (dioctadecanoyl, n-C18:0) + phosphate in the cytosol. phosphatidylglycerol phosphate phosphatase (n-C18:0) (EC 3.1.3.27), encoded by (EC2845350_RS02895 or WP_000154044.1) or (WP_001256538.1 or EC2845350_RS08355).
- CDP-1,2-dioctadecanoylglycerol + L-serine => CMP + H+ + phosphatidylserine (dioctadecanoyl, n-C18:0) in the cytosol. Phosphatidylserine syntase (n-C18:0) (EC 2.7.8.8), encoded by EC2845350_RS15345.
- H+ + phosphatidylserine (dioctadecanoyl, n-C18:0) => CO2 + phosphatidylethanolamine (dioctadecanoyl, n-C18:0) in the cytosol. Phosphatidylserine decarboxylase (n-C18:0) (EC 4.1.1.65), encoded by EC2845350_RS23980.
- 1-octadecanoyl-sn-glycerol 3-phosphate + Octadecanoyl-ACP (n-C18:0ACP) => acyl carrier protein + 1,2-dioctadecanoyl-sn-glycerol 3-phosphate in the cytosol. 1-octadecanoyl-sn-glycerol 3-phosphate O-acyltransferase (n-C18:0) (EC 2.3.1.51), encoded by EC2845350_RS18160 or WP_000965722.1.
- 1-octadecanoyl-sn-glycerol 3-phosphate + H2O => Glycerol 3-phosphate + H+ + octadecanoate (n-C18:0) in the cytosol. Lysophospholipase L1 (2-acylglycerophosphotidate, n-C18:0) (EC 3.1.1.5), encoded by WP_000487640.1 or EC2845350_RS22255.
- Glycerol 3-phosphate + cis-octadec-11-enoyl-[acyl-carrier protein] (n-C18:1) => 1-octadec-11-enoyl-sn-glycerol 3-phosphate + acyl carrier protein in the cytosol. glycerol-3-phosphate acyltransferase (C18:1) (EC 2.3.1.15), encoded by (EC2845350_RS23335 or WP_001272796.1) or (EC2845350_RS07195 and EC2845350_RS18375).
- 1-octadec-11-enoyl-sn-glycerol 3-phosphate + cis-octadec-11-enoyl-[acyl-carrier protein] (n-C18:1) => acyl carrier protein + 1,2-dioctadec-11-enoyl-sn-glycerol 3-phosphate in the cytosol. 1-octadec-7-enoyl-sn-glycerol 3-phosphate O-acyltransferase (n-C18:1) (EC 2.3.1.51), encoded by EC2845350_RS18160 or WP_000965722.1.
- CTP + H+ + 1,2-dioctadec-11-enoyl-sn-glycerol 3-phosphate => CDP-1,2-dioctadec-11-enoylglycerol + Diphosphate in the cytosol. CDP-diacylglycerol synthetase (n-C18:1) (EC 2.7.7.41), encoded by EC2845350_RS01545 or EC2845350_RS08895 or WP_001719696.1.
- CDP-1,2-dioctadec-11-enoylglycerol + H2O => CMP + 2 H+ + 1,2-dioctadec-11-enoyl-sn-glycerol 3-phosphate in the cytosol. CDP-Diacylglycerol pyrophostatase (n-C18:1) (EC 3.6.1.26), encoded by WP_000708998.1 or EC2845350_RS22740.
- CDP-1,2-dioctadec-11-enoylglycerol + Glycerol 3-phosphate => CMP + H+ + Phosphatidylglycerophosphate (dioctadec-11-enoyl, n-C18:1) in the cytosol. Phosphatidylglycerol synthase (n-C18:1) (EC 2.7.8.5), encoded by EC2845350_RS11895 or WP_001160187.1 or EC2845350_RS08890.
- H2O + Phosphatidylglycerophosphate (dioctadec-11-enoyl, n-C18:1) => Phosphatidylglycerol (dioctadec-11-enoyl, n-C18:1) + phosphate in the cytosol. phosphatidylglycerol phosphate phosphatase (n-C18:1) (EC 3.1.3.27), encoded by (EC2845350_RS02895 or WP_000154044.1) or (EC2845350_RS08355 or WP_001256538.1).
- CDP-1,2-dioctadec-11-enoylglycerol + L-serine => CMP + H+ + phosphatidylserine (dioctadec-11-enoyl, n-C18:1) in the cytosol. Phosphatidylserine syntase (n-C18:1) (EC 2.7.8.8), encoded by EC2845350_RS15345.
- H+ + phosphatidylserine (dioctadec-11-enoyl, n-C18:1) => CO2 + phosphatidylethanolamine (dioctadec-11-enoyl, n-C18:1) in the cytosol. Phosphatidylserine decarboxylase (n-C18:1) (EC 4.1.1.65), encoded by EC2845350_RS23980.
- 1-octadec-11-enoyl-sn-glycerol 3-phosphate + H2O => Glycerol 3-phosphate + H+ + octadecenoate (n-C18:1) in the cytosol. Lysophospholipase L1 (2-acylglycerophosphotidate, n-C18:1) (EC 3.1.1.5), encoded by EC2845350_RS22255 or WP_000487640.1.
- fa4coa,Anteiso-C15:0 CoA Anteisopentadecanoyl-CoA + Glycerol 3-phosphate + H+ => 1-anteisopentadecanoyl-sn-glycerol 3-phosphate (12-methyl-tetradecanoyl, anteiso-C15) + CoA in the cytosol. anteisopentadecanoyl-glycerol-3-phosphate O-acyltransferase (EC 2.3.1.15), encoded by (EC2845350_RS23335 or WP_001272796.1) or (EC2845350_RS18375 and EC2845350_RS07195).
- 1-anteisopentadecanoyl-sn-glycerol 3-phosphate (12-methyl-tetradecanoyl, anteiso-C15) + fa4coa,Anteiso-C15:0 CoA Anteisopentadecanoyl-CoA => CoA + H+ + 1,2-dianteisopentadecanoyl-sn-glycerol 3-phosphate (12-methyl-tetradecanoyl, anteiso-C15) in the cytosol. anteisopentadecanoyl-1-acylglycerol-3-phosphate O-acyltransferase (EC 2.3.1.51), encoded by WP_000965722.1 or EC2845350_RS18160.
- CTP + H+ + 1,2-dianteisopentadecanoyl-sn-glycerol 3-phosphate (12-methyl-tetradecanoyl, anteiso-C15) => CDP-1,2-dianteisopentadecanoylglycerol (12-methyl-tetradecanoyl, anteiso-C15) + Diphosphate in the cytosol. anteisopentadecanoyl-phosphatidate cytidylyltransferase (EC 2.7.7.41), encoded by EC2845350_RS01545 or WP_001719696.1 or EC2845350_RS08895.
- CDP-1,2-dianteisopentadecanoylglycerol (12-methyl-tetradecanoyl, anteiso-C15) + Glycerol 3-phosphate => CMP + H+ + Phosphatidylglycerophosphate (12-methyl-tetradecanoyl, anteiso-C15) in the cytosol. anteisopentadecanoyl-CDPdiacylglycerolsn-glycerol-3-phosphate 3-phosphatidyltransferase (EC 2.7.8.5), encoded by EC2845350_RS11895 or EC2845350_RS08890 or WP_001160187.1.
- H2O + Phosphatidylglycerophosphate (12-methyl-tetradecanoyl, anteiso-C15) => Phosphatidylglycerol (12-methyl-tetradecanoyl, anteiso-C15) + phosphate in the cytosol. anteisopentadecanoyl-Phosphatidylglycerophosphate phosphohydrolase (EC 3.1.3.27), encoded by (WP_000154044.1 or EC2845350_RS02895) or (WP_001256538.1 or EC2845350_RS08355).
- CDP-1,2-dianteisopentadecanoylglycerol (12-methyl-tetradecanoyl, anteiso-C15) + L-serine => CMP + H+ + Phosphatidylserine (12-methyl-tetradecanoyl, anteiso-C15) in the cytosol. anteisopentadecanoyl-CDPdiacylglycerol-serine O-phosphatidyltransferase (EC 2.7.8.8), encoded by EC2845350_RS15345.
- H+ + Phosphatidylserine (12-methyl-tetradecanoyl, anteiso-C15) => CO2 + Phosphatidylethanolamine (12-methyl-tetradecanoyl, anteiso-C15) in the cytosol. anteisopentadecanoyl-phosphatidylserine decarboxylase (EC 4.1.1.65), encoded by EC2845350_RS23980.
- fa12coa,Anteiso-C17:0 CoA Anteisoheptadecanoyl-CoA + Glycerol 3-phosphate => 1-anteisoheptadecanoyl-sn-glycerol 3-phosphate (14-methyl-hexadecanoyl, anteiso-C17) + CoA in the cytosol. anteisoheptadecanoyl-glycerol-3-phosphate O-acyltransferase (EC 2.3.1.15), encoded by (WP_001272796.1 or EC2845350_RS23335) or (EC2845350_RS07195 and EC2845350_RS18375).
- 1-anteisoheptadecanoyl-sn-glycerol 3-phosphate (14-methyl-hexadecanoyl, anteiso-C17) + fa12coa,Anteiso-C17:0 CoA Anteisoheptadecanoyl-CoA => CoA + 1,2-dianteisoheptadecanoyl-sn-glycerol 3-phosphate (14-methyl-hexadecanoyl, anteiso-C17) in the cytosol. anteisoheptadecanoyl-1-acylglycerol-3-phosphate O-acyltransferase (EC 2.3.1.51), encoded by EC2845350_RS18160 or WP_000965722.1.
- CTP + H+ + 1,2-dianteisoheptadecanoyl-sn-glycerol 3-phosphate (14-methyl-hexadecanoyl, anteiso-C17) => CDP-1,2-dianteisoheptadecanoylglycerol (14-methyl-hexadecanoyl, anteiso-C17) + Diphosphate in the cytosol. anteisoheptadecanoyl-phosphatidate cytidylyltransferase (EC 2.7.7.41), encoded by WP_001719696.1 or EC2845350_RS08895 or EC2845350_RS01545.
- CDP-1,2-dianteisoheptadecanoylglycerol (14-methyl-hexadecanoyl, anteiso-C17) + Glycerol 3-phosphate => CMP + H+ + Phosphatidylglycerophosphate (14-methyl-hexadecanoyl, anteiso-C17) in the cytosol. anteisoheptadecanoyl-CDPdiacylglycerolsn-glycerol-3-phosphate 3-phosphatidyltransferase (EC 2.7.8.5), encoded by EC2845350_RS11895 or WP_001160187.1 or EC2845350_RS08890.
- H2O + Phosphatidylglycerophosphate (14-methyl-hexadecanoyl, anteiso-C17) => Phosphatidylglycerol (14-methyl-hexadecanoyl, anteiso-C17) + phosphate in the cytosol. anteisoheptadecanoyl-Phosphatidylglycerophosphate phosphohydrolase (EC 3.1.3.27), encoded by (EC2845350_RS02895 or WP_000154044.1) or (WP_001256538.1 or EC2845350_RS08355).
- CDP-1,2-dianteisoheptadecanoylglycerol (14-methyl-hexadecanoyl, anteiso-C17) + L-serine => CMP + H+ + Phosphatidylserine (14-methyl-hexadecanoyl, anteiso-C17) in the cytosol. anteisoheptadecanoyl-CDPdiacylglycerol-serine O-phosphatidyltransferase (EC 2.7.8.8), encoded by EC2845350_RS15345.
- H+ + Phosphatidylserine (14-methyl-hexadecanoyl, anteiso-C17) => CO2 + Phosphatidylethanolamine (14-methyl-hexadecanoyl, anteiso-C17) in the cytosol. anteisoheptadecanoyl-phosphatidylserine decarboxylase (EC 4.1.1.65), encoded by EC2845350_RS23980.

Subsystem: Glycerophospholipid metabolism